Ascorbate and aldarate metabolism in Escherichia coli FRIK1996
Subsystem of AGORA2 Escherichia coli FRIK1996, a genome-scale metabolic model of Escherichia coli FRIK1996, version 2.01. It holds 8 reactions and 13 genes.

reaction | equation | compartment | EC | gene rule | PMID
2DDPENTHL: 2-Dehydro-3-deoxy-L-arabinonate hydro-lyase | 2-Dehydro-3-deoxy-L-pentonate -> 2,5-Dioxopentanoate + H2O | cytosol | 4.2.1.43 | ECFRIK1996_RS11740 or ECFRIK1996_RS11840 or WP_000048190.1 or WP_000169624.1 | -
ASCBPL: L-ascorbate 6-phosphate lactonase | L-ascorbate-6-phosphate + H2O -> 3-keto-L-gulonate-6-phosphate + H+ | cytosol | 3.1.1.- | ECFRIK1996_RS00810 | -
GALCTD: galactarate dehydratase | D-Galactarate -> 5-Dehydro-4-deoxy-D-glucarate + H2O | cytosol | 4.2.1.42 | ECFRIK1996_RS06330 or (WP_001226597.1 or ECFRIK1996_RS02905) | -
GLCRAL: 5-dehydro-4-deoxyglucarate aldolase | 5-Dehydro-4-deoxy-D-glucarate -> 2-Hydroxy-3-oxopropanoate + Pyruvate | cytosol | 4.1.2.20 | ECFRIK1996_RS06340 | -
2DH3DGLCA: 2-dehydro-3-deoxyglucarate aldolase (EC 4.1.2.20) | 2-Hydroxy-3-oxopropanoate + Pyruvate <-> 2-Dehydro-3-deoxy-D-glucarate | cytosol | 4.1.2.20 | ECFRIK1996_RS06340 | -
GLCRD: glucarate dehydratase | D-glucarate(2-) -> 5-Dehydro-4-deoxy-D-glucarate + H2O | cytosol | 4.2.1.40 | WP_000098255.1 or WP_000250627.1 or ECFRIK1996_RS08020 | -
GLCRHL: D-glucarate hydro-lyase | D-glucarate(2-) -> 2-Dehydro-3-deoxy-D-glucarate + H2O | cytosol | 4.2.1.40 | WP_000250627.1 or ECFRIK1996_RS08020 or WP_000098255.1 | -
LGCN14LACH: L-Gulono-1,4-lactone lactonohydrolase | L-gulono-1,4-lactone + H2O <-> L-gulonate + H+ | cytosol | - | WP_000635546.1 | -

Genes: ECFRIK1996_RS11740, ECFRIK1996_RS11840, WP_000048190.1, WP_000169624.1, ECFRIK1996_RS06340, ECFRIK1996_RS00810, ECFRIK1996_RS06330, WP_001226597.1, ECFRIK1996_RS02905, WP_000098255.1, WP_000250627.1, ECFRIK1996_RS08020, WP_000635546.1